35814.53 (emmamglass/ProbioticsAndWomensHealth): fatty acid beta-oxidation II (peroxisome)
Organism: Bordetella holmesii
3 reactions and 18 genes.
The model file names no subsystems; reactions are grouped by the subsystem or pathway that their identifiers have in BiGG, VMH, KEGG or MetaCyc, so a group may be only a fragment of its pathway.
Identifiers like rhq:IM25_17325 are KEGG genes, often of other species, which seem to stand in for this genome's matching genes.

1. Acyl-Coa Oxidase, EC 1.3.3.6
   O2 + Myristoyl-CoA -> H2O2 + (2E)-Tetradecenoyl-CoA  (cytosol)
   Genes: rhq:IM25_17325 or rpa:RPA1710 or bhm:D558_3634 or bho:D560_1164 or hyn:F9K07_22795 or bho:D560_3516 or bho:D560_2812 or pla:Plav_0775 or bhz:ACR54_03849 or bho:D560_0412 or roa:Pd630_LPD07174 or bho:D560_0597 or boz:DBV39_08730 or bho:D560_1954

2. Acyl-Coa Oxidase, EC 1.3.3.6
   Palmitoyl-CoA + O2 -> (2E)-Hexadecenoyl-CoA + H2O2  (cytosol)
   Genes: rhq:IM25_17325 or rpa:RPA1710 or bhm:D558_3634 or bho:D560_1164 or hyn:F9K07_22795 or bho:D560_3516 or bho:D560_2812 or pla:Plav_0775 or bhz:ACR54_03849 or bho:D560_0412 or roa:Pd630_LPD07174 or bho:D560_0597 or boz:DBV39_08730 or bho:D560_1954

3. Acyl-Coa Oxidase, EC 1.3.3.6
   Hexanoyl-CoA + O2 -> (2E)-Hexenoyl-CoA + H2O2  (cytosol)
   Genes: rhq:IM25_17325 or rpa:RPA1710 or bmb:BruAb1_1314 or bhm:D558_3634 or bho:D560_1164 or hyn:F9K07_22795 or pmar:B0X71_15150 or bho:D560_3516 or bho:D560_2812 or pla:Plav_0775 or afl:Aflv_2736 or fnu:FN1424 or bhz:ACR54_03849 or bho:D560_0412 or roa:Pd630_LPD07174 or bho:D560_0597 or boz:DBV39_08730 or bho:D560_1954

Genes: rhq:IM25_17325, rpa:RPA1710, bhm:D558_3634, bho:D560_1164, hyn:F9K07_22795, bho:D560_3516, bho:D560_2812, pla:Plav_0775, bhz:ACR54_03849, bho:D560_0412, roa:Pd630_LPD07174, bho:D560_0597, boz:DBV39_08730, bho:D560_1954, bmb:BruAb1_1314, pmar:B0X71_15150, afl:Aflv_2736, fnu:FN1424